28131.7 (emmamglass/Bacterial_Pathogens_GENRE_Database): Glyoxylate and dicarboxylate metabolism
Organism: Prevotella intermedia
4 reactions and 9 genes.
The model file names no subsystems; reactions are grouped by the subsystem or pathway that their identifiers have in BiGG, VMH, KEGG or MetaCyc, so a group may be only a fragment of its pathway.
Gene identifiers with a prefix, such as pit:PIN17_A1430, appear to be sequence matches in KEGG and can belong to other species.

1. Aminomethyltransferase (rxn19763_c), EC 1.4.4.2, 1.8.1.4, 2.1.2.10
   NAD + Glycine + Tetrahydrofolate <=> 5-10-Methylenetetrahydrofolate + NADH + CO2 + NH3  (cytosol)
   Genes: pit:PIN17_A1430 or pit:PIN17_A1428 or pit:PIN17_A1429 or pit:PIN17_A1427 or pit:PIN17_A1426

2. Phosphoglycolate Phosphatase, Glyoxysomal (rxn35247_c), EC 3.1.3.18
   2-Phosphoglycolate + H2O => Phosphate + Glycolate  (cytosol)
   Genes: pit:PIN17_A1383 or pmz:HMPREF0659_A7196

3. Glycolate dehydrogenase (NAD) (rxn34300_c), EC 1.1.1.26, 1.1.1.29, 1.1.99.14
   Glycolate + NAD <=> Glyoxalate + NADH + H+  (cytosol)
   Genes: pit:PIN17_A1380

4. (S)-2-Hydroxy-Acid Oxidase (rxn34231_c), EC 1.1.3.15
   O2 + Glycolate => H2O2 + Glyoxalate  (cytosol)
   Genes: dpi:BN4_20325